One subsystem of Model Exported from COBRA Toolbox (CarolinSchulte/bacteroid-metabolism), a genome-scale metabolic model of an organism or community that the file does not name: 5 reactions and 4 genes.

reaction | equation | compartment | EC | gene rule | PMID
phosphoribosylaminoimidazolecarboxamide formyltransferase | 10-Formyltetrahydrofolate + AICAR <=> Tetrahydrofolate + FAICAR | cytosol_0 | 2.1.2.3 | RL_RS24295 | -
IMP cyclohydrolase | H2O + IMP <=> FAICAR | cytosol_0 | 3.5.4.10 | RL_RS24295 | -
adenylosuccinate synthetase | ATP + L-Aspartate + IMP => ADP + Phosphate + 2 H+ + Adenylosuccinate | cytosol_0 | 6.3.4.4 | RL_RS19430 | -
adenylosuccinate lyase | Adenylosuccinate <=> AMP + Fumarate | cytosol_0 | 4.3.2.2 | RL_RS13410 | -
adenylate kinase: AMP | ATP + AMP <=> 2 ADP | cytosol_0 | 2.7.4.3 | RL_RS09350 | -

Subsystem: Purine metabolism